# Cardiolipin Biosynthesis CL(a-15:0/17:0/a-21:0/a-21:0) (SMP0302555)

Organism: Mus musculus
Category: Metabolite Pathway / Metabolic

## Description
Cardiolipin (CL) is an important component of the inner mitochondrial membrane where it constitutes about 20% of the total lipid composition. It is essential for the optimal function of numerous enzymes that are involved in mitochondrial energy metabolism (Wikipedia). Cardiolipin biosynthesis occurs mainly in the mitochondria, but there also exists an alternative synthesis route for CDP-diacylglycerol that takes place in the endoplasmic reticulum. This second route may supplement this pathway. All membrane-localized enzymes are coloured dark green in the image. First, dihydroxyacetone phosphate (or glycerone phosphate) from glycolysis is used by the cytosolic enzyme glycerol-3-phosphate dehydrogenase [NAD(+)] to synthesize sn-glycerol 3-phosphate. Second, the mitochondrial outer membrane enzyme glycerol-3-phosphate acyltransferase esterifies an acyl-group to the sn-1 position of sn-glycerol 3-phosphate to form 1-acyl-sn-glycerol 3-phosphate (lysophosphatidic acid or LPA). Third, the enzyme 1-acyl-sn-glycerol-3-phosphate acyltransferase converts LPA into phosphatidic acid (PA or 1,2-diacyl-sn-glycerol 3-phosphate) by esterifying an acyl-group to the sn-2 position of the glycerol backbone. PA is then transferred to the inner mitochondrial membrane to continue cardiolipin synthesis. Fourth, magnesium-dependent phosphatidate cytidylyltransferase catalyzes the conversion of PA into CDP-diacylglycerol. Fifth, CDP-diacylglycerol--glycerol-3-phosphate 3-phosphatidyltransferase synthesizes phosphatidylglycerophosphate (PGP). Sixth, phosphatidylglycerophosphatase and protein-tyrosine phosphatase dephosphorylates PGP to form phosphatidylglycerol (PG). Last, cardiolipin synthase catalyzes the synthesis of cardiolipin by transferring a phosphatidyl group from a second CDP-diacylglycerol to PG. It requires a divalent metal cation cofactor.

## Reactions among these elements
1. Dihydroxyacetone phosphate + NADH => Glycerol 3-phosphate + NAD; enzyme: Glycerol-3-phosphate dehydrogenase [NAD(+)], cytoplasmic (Gpd1)

## Proteins
Glycerol-3-phosphate dehydrogenase [NAD(+)], cytoplasmic (Gpd1, P13707); Glycerol-3-phosphate dehydrogenase [NAD(+)], cytoplasmic (Gpd1, Q5DTS5); 1-Acyl-sn-glycerol-3-phosphate acyltransferase epsilon (Agpat5, Q9D1E8); 1-acyl-sn-glycerol-3-phosphate acyltransferase epsilon (Agpat5, Q8CGN6); Phosphatidate cytidylyltransferase 2 (Cds2, Q99L43); Phosphatidate cytidylyltransferase 2 (Cds2, Q6NSU1); CDP-diacylglycerol--glycerol-3-phosphate 3-phosphatidyltransferase, mitochondrial (Pgs1, Q8BHF7); CDP-diacylglycerol--glycerol-3-phosphate 3-phosphatidyltransferase, mitochondrial (Pgs1, Q8R4R7); Phosphatidylglycerophosphatase and protein-tyrosine phosphatase 1 (Ptpmt1, Q66GT5); Phosphatidylglycerophosphatase and protein-tyrosine phosphatase 1 (Ptpmt1, Q9D622); Glycerol-3-phosphate acyltransferase; Cardiolipin synthase

## Genes in the diagram
Gpam, Crls1

## Metabolites
Anteisopentadecanoyl-CoA; CDP-DG(a-21:0/a-21:0); Coenzyme A; Cytidine monophosphate; Cytidine triphosphate; Dihydroxyacetone phosphate; Glycerol 3-phosphate; Heptadecanoyl-CoA; Hydrogen Ion; NAD; NADH; PG(16:0/16:0); Phosphate; Pyrophosphate; Water

## References
PMID 3027100, PMID 3755721, PMID 3015943, PMID 1721057, PMID 16682971, PMID 16141072